AGORA2 Streptococcus agalactiae FSL S3 062: Terpenoid backbone biosynthesis
Organism: Streptococcus agalactiae FSL S3 062
9 reactions and 7 genes.

reaction | equation | compartment | EC | gene rule | PMID
GGTT: geranylgeranyltranstransferase | 2-trans,6-trans,10-trans-geranylgeranyl diphosphate(3-) + Isopentenyl diphosphate => all-trans-Pentaprenyl diphosphate + Diphosphate | cytosol | 2.5.1.81 | SAG0011_RS0111115 | -
PPTT: trans-pentaprenyltranstransferase | Isopentenyl diphosphate + all-trans-Pentaprenyl diphosphate => all-trans-Hexaprenyl diphosphate + Diphosphate | cytosol | 2.5.1.90 | SAG0011_RS0111115 | -
HEXTT: trans-hexaprenyltranstransferase | all-trans-Hexaprenyl diphosphate + Isopentenyl diphosphate => all-trans-Heptaprenyl diphosphate + Diphosphate | cytosol | 2.5.1.30 | unknown gene and SAG0011_RS0111115 | -
HETT: all-trans-Heptaprenyltransferase | all-trans-Heptaprenyl diphosphate + Isopentenyl diphosphate => all-trans-Octaprenyl diphosphate + Diphosphate | cytosol | 2.5.1.90 | - | -
LCNGDMAT: dimethylallyl-diphosphate:leachianone-G 2-dimethylallyltransferase | Dimethylallyl diphosphate + Leachianone G <=> Diphosphate + Sophoraflavanone G | cytosol | - | SAG0011_RS0104265 | -
MEPCT: 2-C-methyl-D-erythritol 4-phosphate cytidylyltransferase | 2-C-methyl-D-erythritol 4-phosphate + CTP + H+ => 4-(cytidine 5-diphospho)-2-C-methyl-D-erythritol + Diphosphate | cytosol | 2.7.7.60 | WP_001865311.1 or SAG0011_RS0106605 | -
CDPMEK: 4-(cytidine 5-diphospho)-2-C-methyl-D-erythritol kinase | 4-(cytidine 5-diphospho)-2-C-methyl-D-erythritol + ATP => 2-phospho-4-(cytidine 5-diphospho)-2-C-methyl-D-erythritol + ADP + H+ | cytosol | 2.7.1.148 | SAG0011_RS0102450 | -
NGNDMAT: dimethylallyl-diphosphate:naringenin 8-dimethylallyltransferase | Dimethylallyl diphosphate + Naringenin <=> Flavaprenin + Diphosphate | cytosol | - | WP_017767228.1 | -
PCYSOR: S-prenyl-L-cysteine:oxygen oxidoreductase | H2O + O2 + Prenyl-L-cysteine => L-cysteine + Hydrogen peroxide + Prenal | cytosol | - | WP_000438895.1 | -